# Biosynthesis of cofactors - Alcaligenes parafaecalis HL2
KEGG pathway apar01240
Organism: Alcaligenes parafaecalis HL2 (Prokaryotes > Bacteria > Betaproteobacteria > Burkholderiales)
Genes are placed on KEGG's reference pathway by orthology. The organism may not use every step.
Only part of this genome's gene assignments is listed here.
Class: Pathway map

Reactions:
L-Glutamate => L-Glutamyl-tRNA(Glu). tRNA(Glu) + L-Glutamate + ATP <=> L-Glutamyl-tRNA(Glu) + Diphosphate + AMP (R05578, EC 6.1.1.17). Catalysed by glutamyl-tRNA synthetase: gltX (AB1Z35_09540).
L-Glutamyl-tRNA(Glu) => (S)-4-Amino-5-oxopentanoate. L-Glutamyl-tRNA(Glu) + NADPH + H+ <=> (S)-4-Amino-5-oxopentanoate + tRNA(Glu) + NADP+ (R04109, EC 1.2.1.70). Catalysed by glutamyl-tRNA reductase: hemA (AB1Z35_10685).
Malonyl-[acp] methyl ester => 3-Ketoglutaryl-[acp] methyl ester. Malonyl-[acp] methyl ester + Malonyl-[acyl-carrier protein] <=> 3-Ketoglutaryl-[acp] methyl ester + CO2 + Acyl-carrier protein (R10115, EC 2.3.1.179). Catalysed by 3-oxoacyl-[acyl-carrier-protein] synthase II: fabF (AB1Z35_06780).
Glutaryl-[acp] methyl ester => 3-Ketopimeloyl-[acp] methyl ester. Glutaryl-[acp] methyl ester + Malonyl-[acyl-carrier protein] <=> 3-Ketopimeloyl-[acp] methyl ester + CO2 + Acyl-carrier protein (R10119, EC 2.3.1.179). Catalysed by 3-oxoacyl-[acyl-carrier-protein] synthase II: fabF.
GTP => 2,5-Diamino-6-(5-phospho-D-ribosylamino)pyrimidin-4(3H)-one. GTP + 4 H2O <=> Formate + 2,5-Diamino-6-(5-phospho-D-ribosylamino)pyrimidin-4(3H)-one + 2 Orthophosphate (R00425, EC 3.5.4.25). Catalysed by 3,4-dihydroxy 2-butanone 4-phosphate synthase / GTP cyclohydrolase II: ribBA (AB1Z35_08730).
D-Ribulose 5-phosphate => L-3,4-Dihydroxybutan-2-one 4-phosphate. D-Ribulose 5-phosphate <=> L-3,4-Dihydroxybutan-2-one 4-phosphate + Formate (R07281, EC 4.1.99.12). Catalysed by 3,4-dihydroxy 2-butanone 4-phosphate synthase / GTP cyclohydrolase II: ribBA.
Thiamin monophosphate => Thiamin diphosphate. ATP + Thiamin monophosphate <=> ADP + Thiamin diphosphate (R00617, EC 2.7.4.16). Catalysed by thiamine-monophosphate kinase: thiL (AB1Z35_08715).
Pantetheine 4'-phosphate => Dephospho-CoA. ATP + Pantetheine 4'-phosphate <=> Diphosphate + Dephospho-CoA (R03035, EC 2.7.7.3). Catalysed by pantetheine-phosphate adenylyltransferase: coaD (AB1Z35_08755).
Orotate + 5-Phospho-alpha-D-ribose 1-diphosphate => Orotidine 5'-phosphate. Orotidine 5'-phosphate + Diphosphate <=> Orotate + 5-Phospho-alpha-D-ribose 1-diphosphate (R01870, EC 2.4.2.10). Catalysed by orotate phosphoribosyltransferase: pyrE (AB1Z35_09900).
L-Glutamate => gamma-L-Glutamyl-L-cysteine. ATP + L-Glutamate + L-Cysteine <=> ADP + Orthophosphate + gamma-L-Glutamyl-L-cysteine (R00894, EC 6.3.2.2). Catalysed by glutamate---cysteine ligase: gshA (AB1Z35_14670).
Chorismate => 4-Amino-4-deoxychorismate. Chorismate + L-Glutamine <=> 4-Amino-4-deoxychorismate + L-Glutamate (R01716, EC 2.6.1.85). Catalysed by para-aminobenzoate synthetase component I: pabB (AB1Z35_16535).
Phylloquinone => Phylloquinol. Phylloquinone + NADH + H+ <=> Phylloquinol + NAD+ (R03816, EC 1.6.5.2). Catalysed by NAD(P)H dehydrogenase (quinone): wrbA (AB1Z35_17735).
Menaquinone => Menaquinol. Menaquinone + H+ + NADH <=> Menaquinol + NAD+ (R02964, EC 1.6.5.2). Catalysed by NAD(P)H dehydrogenase (quinone): wrbA.
Enzyme N6-(dihydrolipoyl)lysine <=> Enzyme N6-(lipoyl)lysine. Enzyme N6-(dihydrolipoyl)lysine + NAD+ <=> Enzyme N6-(lipoyl)lysine + NADH + H+ (R07618, EC 1.8.1.4). Catalysed by dihydrolipoyl dehydrogenase: lpdA (AB1Z35_17995).
L-Methionine => S-Adenosyl-L-methionine. Orthophosphate + Diphosphate + S-Adenosyl-L-methionine <=> ATP + L-Methionine + H2O (R00177, EC 2.5.1.6). Catalysed by S-adenosylmethionine synthetase: metK (AB1Z35_14890).
